One subsystem of Peptostreptococcus_stomatis_DSM_17678 (opencobra/cobratoolbox), a genome-scale metabolic model of Peptostreptococcus stomatis DSM 17678: 7 reactions and 10 genes.

1. 4-Hydroxy-L-threonine synthase, EC 4.2.3, 4.2.3.1
   Water + O-Phospho-4-hydroxy-L-threonine => 4-Hydroxy-L-threonine + hydrogenphosphate  (cytosol)
   Genes: g.2602.peg.984

2. Erythrose 4-phosphate dehydrogenase, EC 1.2.1.72
   D-Erythrose 4-phosphate + Water + Nicotinamide adenine dinucleotide <=> 4-Phospho-D-erythronate + 2 proton + Nicotinamide adenine dinucleotide - reduced  (cytosol)
   Genes: 596315.3.peg.1733 or 596315.3.peg.1734 or 596315.3.peg.462

3. Erythronate 4-phosphate (4per) dehydrogenase, EC 1.1.1.290
   4-Phospho-D-erythronate + Nicotinamide adenine dinucleotide <=> proton + Nicotinamide adenine dinucleotide - reduced + 2-Oxo-3-hydroxy-4-phosphobutanoate  (cytosol)
   Genes: 596315.3.peg.1441 or 596315.3.peg.1705

4. Pyridoxine biosynthesis glutamine amidotransferase
   Glyceraldehyde 3-phosphate + L-glutamine + D-ribulose 5-phosphate(2-) => L-glutamate(1-) + 3 Water + proton + hydrogenphosphate + Pyridoxal 5-phosphate  (cytosol)
   Genes: 596315.3.peg.1679

5. Pyridoxamine Kinase, EC 2.7.1.35
   ATP + Pyridoxamine => ADP + proton + Pyridoxamine 5-phosphate  (cytosol)
   Genes: g.2602.peg.253 or g.2602.peg.857

6. Pyridoxal Kinase, EC 2.7.1.35
   ATP + Pyridoxal => ADP + proton + Pyridoxal 5-phosphate  (cytosol)
   Genes: 596315.3.peg.128

7. Pyridoxine Kinase, EC 2.7.1.35
   ATP + Pyridoxine => ADP + proton + Pyridoxine 5-phosphate  (cytosol)
   Genes: g.2602.peg.253 or g.2602.peg.857

Subsystem: Vitamin B6 metabolism